Biosynthesis of cofactors - Lactococcus garvieae Lg2
KEGG pathway lgv01240
Organism: Lactococcus garvieae Lg2 (Prokaryotes > Bacteria > Bacilli > Lactococcus)
Derived from the reference map by orthology, which does not show that the pathway is active here.
Class: Pathway map

[Menaquinone biosynthesis, chorismate (+ polyprenyl-PP) => menaquinol (module M00116, complete in this genome)]
(1) Chorismate <=> Isochorismate (R01717, EC 5.4.4.2). Catalysed by menaquinone-specific isochorismate synthase: LCGL_0639.
(2) Isochorismate => 2-Succinyl-5-enolpyruvyl-6-hydroxy-3-cyclohexene-1-carboxylate. Isochorismate + 2-Oxoglutarate <=> 2-Succinyl-5-enolpyruvyl-6-hydroxy-3-cyclohexene-1-carboxylate + CO2 (R08165, EC 2.2.1.9). Catalysed by 2-succinyl-5-enolpyruvyl-6-hydroxy-3-cyclohexene-1-carboxylate synthase: LCGL_0638.
(3) 2-Succinyl-5-enolpyruvyl-6-hydroxy-3-cyclohexene-1-carboxylate => (1R,6R)-6-Hydroxy-2-succinylcyclohexa-2,4-diene-1-carboxylate. 2-Succinyl-5-enolpyruvyl-6-hydroxy-3-cyclohexene-1-carboxylate <=> (1R,6R)-6-Hydroxy-2-succinylcyclohexa-2,4-diene-1-carboxylate + Pyruvate (R08166, EC 4.2.99.20). Catalysed by 2-succinyl-6-hydroxy-2,4-cyclohexadiene-1-carboxylate synthase: LCGL_0637.
(4) (1R,6R)-6-Hydroxy-2-succinylcyclohexa-2,4-diene-1-carboxylate => 2-Succinylbenzoate. 2-Succinylbenzoate + H2O <=> (1R,6R)-6-Hydroxy-2-succinylcyclohexa-2,4-diene-1-carboxylate (R04031, EC 4.2.1.113). Catalysed by o-succinylbenzoate synthase: LCGL_0633.
(5) 2-Succinylbenzoate => 2-Succinylbenzoyl-CoA. ATP + 2-Succinylbenzoate + CoA <=> AMP + Diphosphate + 2-Succinylbenzoyl-CoA (R04030, EC 6.2.1.26). Catalysed by o-succinylbenzoate---CoA ligase: LCGL_0635.
(6) 2-Succinylbenzoyl-CoA => 1,4-Dihydroxy-2-naphthoyl-CoA. 2-Succinylbenzoyl-CoA <=> 1,4-Dihydroxy-2-naphthoyl-CoA + H2O (R07263, EC 4.1.3.36). Catalysed by naphthoate synthase: LCGL_0636.
(7) 1,4-Dihydroxy-2-naphthoyl-CoA => 1,4-Dihydroxy-2-naphthoate. 1,4-Dihydroxy-2-naphthoyl-CoA + H2O <=> 1,4-Dihydroxy-2-naphthoate + CoA (R07262, EC 3.1.2.28). Catalysed by 1,4-dihydroxy-2-naphthoyl-CoA hydrolase: LCGL_0632.
(8) 1,4-Dihydroxy-2-naphthoate + all-trans-Polyprenyl diphosphate => Demethylmenaquinol. all-trans-Polyprenyl diphosphate + 1,4-Dihydroxy-2-naphthoate <=> Demethylmenaquinol + Diphosphate + CO2 (R10757, EC 2.5.1.74). Catalysed by 1,4-dihydroxy-2-naphthoate polyprenyltransferase: LCGL_0097.
(9) Demethylmenaquinol => Menaquinol. Demethylmenaquinol + S-Adenosyl-L-methionine <=> Menaquinol + S-Adenosyl-L-homocysteine (R09736, EC 2.1.1.163). Catalysed by demethylmenaquinone methyltransferase / 2-methoxy-6-polyprenyl-1,4-benzoquinol methylase: LCGL_1513.

[Tetrahydrofolate biosynthesis, GTP => THF (module M00126, complete in this genome)]
(1) GTP => Formamidopyrimidine nucleoside triphosphate. GTP + H2O <=> Formamidopyrimidine nucleoside triphosphate (R00428, EC 3.5.4.16). Catalysed by GTP cyclohydrolase IA: LCGL_1013.
(2) Formamidopyrimidine nucleoside triphosphate => 2,5-Diaminopyrimidine nucleoside triphosphate. Formamidopyrimidine nucleoside triphosphate + H2O <=> 2,5-Diaminopyrimidine nucleoside triphosphate + Formate (R05046, EC 3.5.4.16). Catalysed by GTP cyclohydrolase IA: LCGL_1013.
(3) 2,5-Diaminopyrimidine nucleoside triphosphate <=> 2,5-Diamino-6-(5'-triphosphoryl-3',4'-trihydroxy-2'-oxopentyl)-amino-4-oxopyrimidine (R05048, EC 3.5.4.16). Catalysed by GTP cyclohydrolase IA: LCGL_1013.
(4) 2,5-Diamino-6-(5'-triphosphoryl-3',4'-trihydroxy-2'-oxopentyl)-amino-4-oxopyrimidine => 7,8-Dihydroneopterin 3'-triphosphate. 7,8-Dihydroneopterin 3'-triphosphate + H2O <=> 2,5-Diamino-6-(5'-triphosphoryl-3',4'-trihydroxy-2'-oxopentyl)-amino-4-oxopyrimidine (R04639, EC 3.5.4.16). Catalysed by GTP cyclohydrolase IA: LCGL_1013.
(5) 7,8-Dihydroneopterin 3'-triphosphate => Dihydroneopterin phosphate. 7,8-Dihydroneopterin 3'-triphosphate + H2O <=> Dihydroneopterin phosphate + Diphosphate (R04638, EC 3.6.1.67). Catalysed by dihydroneopterin triphosphate pyrophosphohydrolase: LCGL_1015.
(6) Dihydroneopterin phosphate => 7,8-Dihydroneopterin. Reaction R04621. No gene is listed for this step.
(7) 7,8-Dihydroneopterin => 6-(Hydroxymethyl)-7,8-dihydropterin. 7,8-Dihydroneopterin <=> Glycolaldehyde + 6-(Hydroxymethyl)-7,8-dihydropterin (R03504, EC 4.1.2.25). Catalysed by 7,8-dihydroneopterin aldolase/epimerase/oxygenase: LCGL_1012.
(8) 6-(Hydroxymethyl)-7,8-dihydropterin => 6-Hydroxymethyl-7,8-dihydropterin diphosphate. ATP + 6-(Hydroxymethyl)-7,8-dihydropterin <=> AMP + 6-Hydroxymethyl-7,8-dihydropterin diphosphate (R03503, EC 2.7.6.3). Catalysed by 2-amino-4-hydroxy-6-hydroxymethyldihydropteridine diphosphokinase: LCGL_1013.
(9) From the product of step 7: 6-(Hydroxymethyl)-7,8-dihydropterin => Dihydropteroate. 6-(Hydroxymethyl)-7,8-dihydropterin + 4-Aminobenzoate <=> Dihydropteroate + H2O (R03066, EC 2.5.1.15). Catalysed by dihydropteroate synthase: LCGL_1014.
(10) From the product of step 8: 6-Hydroxymethyl-7,8-dihydropterin diphosphate => Dihydropteroate. 6-Hydroxymethyl-7,8-dihydropterin diphosphate + 4-Aminobenzoate <=> Diphosphate + Dihydropteroate (R03067, EC 2.5.1.15). Catalysed by dihydropteroate synthase: LCGL_1014.
(11) Dihydropteroate => Dihydrofolate. ATP + Dihydropteroate + L-Glutamate <=> ADP + Orthophosphate + Dihydrofolate (R02237, EC 6.3.2.12, 6.3.2.17). Catalysed by dihydrofolate synthase / folylpolyglutamate synthase: LCGL_1016.
(12) Dihydrofolate <=> Tetrahydrofolate. Tetrahydrofolate + NAD+ <=> Dihydrofolate + NADH + H+ (R00936, EC 1.5.1.3). Catalysed by dihydrofolate reductase: LCGL_1008. Alternatively: Tetrahydrofolate + NADP+ <=> Dihydrofolate + NADPH + H+ (R00939, EC 1.5.1.3). Catalysed by dihydrofolate reductase: LCGL_1008.

[Pyrimidine ribonucleotide biosynthesis, UMP => UDP/UTP,CDP/CTP (module M00052, complete in this genome)]
(1) UMP <=> UDP. ATP + UMP <=> ADP + UDP (R00158, EC 2.7.4.22). Catalysed by uridylate kinase: LCGL_1751.
(2) UDP <=> UTP. ATP + UDP <=> ADP + UTP (R00156, EC 2.7.4.6). Catalysed by nucleoside-diphosphate kinase: LCGL_0941.
(3) UTP => CTP. ATP + UTP + Ammonia <=> ADP + Orthophosphate + CTP (R00571, EC 6.3.4.2). Catalysed by CTP synthase: LCGL_0319. Alternatively: ATP + UTP + L-Glutamine + H2O <=> ADP + Orthophosphate + CTP + L-Glutamate (R00573, EC 6.3.4.2). Catalysed by CTP synthase: LCGL_0319.
(4) CTP <=> CDP. ATP + CDP <=> ADP + CTP (R00570, EC 2.7.4.6). Catalysed by nucleoside-diphosphate kinase: LCGL_0941.

[Coenzyme A biosynthesis, pantothenate => CoA (module M00120, complete in this genome)]
(1) Pantothenate => D-4'-Phosphopantothenate. ATP + Pantothenate <=> ADP + D-4'-Phosphopantothenate (R03018, EC 2.7.1.33). Catalysed by type I pantothenate kinase: LCGL_1182.
(2) D-4'-Phosphopantothenate => (R)-4'-Phosphopantothenoyl-L-cysteine. CTP + D-4'-Phosphopantothenate + L-Cysteine <=> CMP + Diphosphate + (R)-4'-Phosphopantothenoyl-L-cysteine (R04231, EC 6.3.2.5). Catalysed by phosphopantothenate---cysteine ligase (CTP): LCGL_1593.
(3) (R)-4'-Phosphopantothenoyl-L-cysteine => Pantetheine 4'-phosphate. (R)-4'-Phosphopantothenoyl-L-cysteine <=> Pantetheine 4'-phosphate + CO2 (R03269, EC 4.1.1.36). Catalysed by phosphopantothenoylcysteine decarboxylase: LCGL_1594.
(4) Pantetheine 4'-phosphate => Dephospho-CoA. ATP + Pantetheine 4'-phosphate <=> Diphosphate + Dephospho-CoA (R03035, EC 2.7.7.3). Catalysed by pantetheine-phosphate adenylyltransferase: LCGL_1885.
(5) Dephospho-CoA => CoA. ATP + Dephospho-CoA <=> ADP + CoA (R00130, EC 2.7.1.24). Catalysed by dephospho-CoA kinase: LCGL_0356.

[Adenine ribonucleotide biosynthesis, IMP => ADP,ATP (module M00049, complete in this genome)]
(1) IMP => N6-(1,2-Dicarboxyethyl)-AMP. GTP + IMP + L-Aspartate <=> GDP + Orthophosphate + N6-(1,2-Dicarboxyethyl)-AMP (R01135, EC 6.3.4.4). Catalysed by adenylosuccinate synthase: LCGL_1700.
(2) N6-(1,2-Dicarboxyethyl)-AMP => AMP. N6-(1,2-Dicarboxyethyl)-AMP <=> Fumarate + AMP (R01083, EC 4.3.2.2). Catalysed by adenylosuccinate lyase: LCGL_0565.
(3) AMP => ADP. ATP + AMP <=> 2 ADP (R00127, EC 2.7.4.3). Catalysed by adenylate kinase: LCGL_0178.
(4) ADP => ATP. ATP + NDP <=> ADP + Nucleoside triphosphate (R00331, EC 2.7.4.6). Catalysed by nucleoside-diphosphate kinase: LCGL_0941.

[C1-unit interconversion, prokaryotes (module M00140, complete in this genome)]
(1) Tetrahydrofolate => 5,10-Methylenetetrahydrofolate. 5,10-Methylenetetrahydrofolate + Glycine + H2O <=> Tetrahydrofolate + L-Serine (R00945, EC 2.1.2.1). Catalysed by glycine hydroxymethyltransferase: LCGL_1549.
(2) 5,10-Methylenetetrahydrofolate <=> 5,10-Methenyltetrahydrofolate. 5,10-Methylenetetrahydrofolate + NADP+ <=> 5,10-Methenyltetrahydrofolate + NADPH (R01220, EC 1.5.1.5). Catalysed by methylenetetrahydrofolate dehydrogenase (NADP+) / methenyltetrahydrofolate cyclohydrolase: LCGL_0585.
(3) 5,10-Methenyltetrahydrofolate <=> 10-Formyltetrahydrofolate. 5,10-Methenyltetrahydrofolate + H2O <=> 10-Formyltetrahydrofolate + H+ (R01655, EC 3.5.4.9). Catalysed by methylenetetrahydrofolate dehydrogenase (NADP+) / methenyltetrahydrofolate cyclohydrolase: LCGL_0585.
(4) 10-Formyltetrahydrofolate => Tetrahydrofolate. Tetrahydrofolate + Formate + ATP <=> ADP + Orthophosphate + 10-Formyltetrahydrofolate (R00943, EC 6.3.4.3). Catalysed by formate--tetrahydrofolate ligase: LCGL_0741.

[Pimeloyl-ACP biosynthesis, BioC-BioH pathway, malonyl-ACP => pimeloyl-ACP (module M00572, partly present)]
(1) Malonyl-[acyl-carrier protein] => Malonyl-[acp] methyl ester. Reaction R09543. No gene is listed for this step.
(2) Malonyl-[acp] methyl ester => 3-Ketoglutaryl-[acp] methyl ester. Malonyl-[acp] methyl ester + Malonyl-[acyl-carrier protein] <=> 3-Ketoglutaryl-[acp] methyl ester + CO2 + Acyl-carrier protein (R10115, EC 2.3.1.179). Catalysed by 3-oxoacyl-[acyl-carrier-protein] synthase II: LCGL_0536.
(3) 3-Ketoglutaryl-[acp] methyl ester => 3-Hydroxyglutaryl-[acp] methyl ester. 3-Ketoglutaryl-[acp] methyl ester + NADPH + H+ <=> 3-Hydroxyglutaryl-[acp] methyl ester + NADP+ (R10116, EC 1.1.1.100). Catalysed by 3-oxoacyl-[acyl-carrier protein] reductase: LCGL_0535, LCGL_0549, LCGL_1244.
(4) 3-Hydroxyglutaryl-[acp] methyl ester => Enoylglutaryl-[acp] methyl ester. 3-Hydroxyglutaryl-[acp] methyl ester <=> Enoylglutaryl-[acp] methyl ester + H2O (R10117, EC 4.2.1.59). Catalysed by 3-hydroxyacyl-[acyl-carrier-protein] dehydratase: LCGL_0538, LCGL_1603.
(5) Enoylglutaryl-[acp] methyl ester => Glutaryl-[acp] methyl ester. Enoylglutaryl-[acp] methyl ester + NADPH + H+ <=> Glutaryl-[acp] methyl ester + NADP+ (R10118, EC 1.3.1.10). Catalysed by enoyl-[acyl-carrier protein] reductase I: LCGL_1601.
(6) Glutaryl-[acp] methyl ester => 3-Ketopimeloyl-[acp] methyl ester. Glutaryl-[acp] methyl ester + Malonyl-[acyl-carrier protein] <=> 3-Ketopimeloyl-[acp] methyl ester + CO2 + Acyl-carrier protein (R10119, EC 2.3.1.179). Catalysed by 3-oxoacyl-[acyl-carrier-protein] synthase II: LCGL_0536.
(7) 3-Ketopimeloyl-[acp] methyl ester => 3-Hydroxypimeloyl-[acp] methyl ester. 3-Ketopimeloyl-[acp] methyl ester + NADPH + H+ <=> 3-Hydroxypimeloyl-[acp] methyl ester + NADP+ (R10120, EC 1.1.1.100). Catalysed by 3-oxoacyl-[acyl-carrier protein] reductase: LCGL_0535, LCGL_0549, LCGL_1244.
(8) 3-Hydroxypimeloyl-[acp] methyl ester => Enoylpimeloyl-[acp] methyl ester. 3-Hydroxypimeloyl-[acp] methyl ester <=> Enoylpimeloyl-[acp] methyl ester + H2O (R10121, EC 4.2.1.59). Catalysed by 3-hydroxyacyl-[acyl-carrier-protein] dehydratase: LCGL_0538, LCGL_1603.
(9) Enoylpimeloyl-[acp] methyl ester => Pimeloyl-[acyl-carrier protein] methyl ester. Enoylpimeloyl-[acp] methyl ester + NADPH + H+ <=> Pimeloyl-[acyl-carrier protein] methyl ester + NADP+ (R10122, EC 1.3.1.10). Catalysed by enoyl-[acyl-carrier protein] reductase I: LCGL_1601.
(10) Pimeloyl-[acyl-carrier protein] methyl ester => Pimeloyl-[acyl-carrier protein]. Reaction R09725. No gene is listed for this step.

[De novo pyrimidine biosynthesis, glutamine (+ PRPP) => UMP (module M00051, partly present)]
(1) L-Glutamine => Carbamoyl phosphate. 2 ATP + L-Glutamine + HCO3- + H2O <=> 2 ADP + Orthophosphate + L-Glutamate + Carbamoyl phosphate (R00575, EC 6.3.5.5). Catalysed by carbamoyl-phosphate synthase large subunit: LCGL_1364; carbamoyl-phosphate synthase small subunit: LCGL_1271.
(2) Carbamoyl phosphate => N-Carbamoyl-L-aspartate. Carbamoyl phosphate + L-Aspartate <=> Orthophosphate + N-Carbamoyl-L-aspartate (R01397, EC 2.1.3.2). Catalysed by aspartate carbamoyltransferase catalytic subunit: LCGL_1272.
(3) N-Carbamoyl-L-aspartate => (S)-Dihydroorotate. (S)-Dihydroorotate + H2O <=> N-Carbamoyl-L-aspartate (R01993, EC 3.5.2.3). Catalysed by dihydroorotase: LCGL_0891.
(4) (S)-Dihydroorotate => Orotate. (S)-Dihydroorotate + Fumarate <=> Orotate + Succinate (R01867, EC 1.3.98.1). Catalysed by dihydroorotate dehydrogenase (fumarate): LCGL_1530. Alternatively: (S)-Dihydroorotate + NAD+ <=> Orotate + H+ + NADH (R01869, EC 1.3.1.14). Catalysed by dihydroorotate dehydrogenase electron transfer subunit: LCGL_1359; dihydroorotate dehydrogenase (NAD+) catalytic subunit: LCGL_1358.
(5) Orotate + 5-Phospho-alpha-D-ribose 1-diphosphate => Orotidine 5'-phosphate. Orotidine 5'-phosphate + Diphosphate <=> Orotate + 5-Phospho-alpha-D-ribose 1-diphosphate (R01870, EC 2.4.2.10). Catalysed by orotate phosphoribosyltransferase: LCGL_0890.
(6) Orotidine 5'-phosphate => UMP. Orotidine 5'-phosphate <=> UMP + CO2 (R00965, EC 4.1.1.23). Catalysed by orotidine-5'-phosphate decarboxylase: LCGL_1357.

[Further reactions]
L-Glutamate => L-Glutamyl-tRNA(Glu). tRNA(Glu) + L-Glutamate + ATP <=> L-Glutamyl-tRNA(Glu) + Diphosphate + AMP (R05578, EC 6.1.1.24). Catalysed by nondiscriminating glutamyl-tRNA synthetase: LCGL_0193.
Protoporphyrin => Heme. Protoporphyrin + Fe2+ <=> Heme + 2 H+ (R00310, EC 4.98.1.1). Catalysed by protoporphyrin/coproporphyrin ferrochelatase: LCGL_1676.
5-Amino-6-(5'-phospho-D-ribitylamino)uracil => 5-Amino-6-(1-D-ribitylamino)uracil. 5-Amino-6-(5'-phospho-D-ribitylamino)uracil + H2O <=> 5-Amino-6-(1-D-ribitylamino)uracil + Orthophosphate (R07280, EC 3.1.3.104). Catalysed by 5-amino-6-(5-phospho-D-ribitylamino)uracil phosphatase: LCGL_0481.
Riboflavin => FMN. ATP + Riboflavin <=> ADP + FMN (R00549, EC 2.7.1.26). Catalysed by riboflavin kinase / FMN adenylyltransferase: LCGL_1304.
FMN => FAD. ATP + FMN <=> Diphosphate + FAD (R00161, EC 2.7.7.2). Catalysed by riboflavin kinase / FMN adenylyltransferase: LCGL_1304.
Adenylyl-[sulfur-carrier protein] => Thiocarboxy-[sulfur-carrier protein]. [Enzyme]-S-sulfanylcysteine + Adenylyl-[sulfur-carrier protein] + Reduced acceptor <=> AMP + Thiocarboxy-[sulfur-carrier protein] + [Enzyme]-cysteine + Acceptor (R07461, EC 2.8.1.4). Catalysed by tRNA uracil 4-sulfurtransferase: LCGL_0252.
2-Methoxy-6-all-trans-polyprenyl-1,4-benzoquinol => 5-Methoxy-2-methyl-3-(all-trans-polyprenyl)benzene-1,4-diol. S-Adenosyl-L-methionine + 2-Methoxy-6-all-trans-polyprenyl-1,4-benzoquinol <=> S-Adenosyl-L-homocysteine + 5-Methoxy-2-methyl-3-(all-trans-polyprenyl)benzene-1,4-diol (R09737, EC 2.1.1.201). Catalysed by demethylmenaquinone methyltransferase / 2-methoxy-6-polyprenyl-1,4-benzoquinol methylase: LCGL_1513.
Coproporphyrin III => Fe-coproporphyrin III. Fe-coproporphyrin III + 2 H+ <=> Coproporphyrin III + Fe2+ (R11329, EC 4.99.1.9). Catalysed by protoporphyrin/coproporphyrin ferrochelatase: LCGL_1676.
Nicotinate D-ribonucleotide => Deamino-NAD+. ATP + Nicotinate D-ribonucleotide <=> Diphosphate + Deamino-NAD+ (R03005, EC 2.7.7.18). Catalysed by nicotinate-nucleotide adenylyltransferase: LCGL_0831, LCGL_1875.
Deamino-NAD+ => NAD+. ATP + Deamino-NAD+ + Ammonia <=> AMP + Diphosphate + NAD+ (R00189, EC 6.3.1.5). Catalysed by NAD+ synthase: LCGL_0834.
D-Fructose 6-phosphate => D-Mannose 6-phosphate. D-Mannose 6-phosphate <=> D-Fructose 6-phosphate (R00772, EC 5.3.1.8). Catalysed by mannose-6-phosphate isomerase: LCGL_0690.
D-Glucose 1-phosphate => UDP-glucose. UTP + D-Glucose 1-phosphate <=> Diphosphate + UDP-glucose (R00289, EC 2.7.7.9). Catalysed by UTP--glucose-1-phosphate uridylyltransferase: LCGL_1352.
UDP-glucose => UDP-glucuronate. UDP-glucose + H2O + 2 NAD+ <=> UDP-glucuronate + 2 NADH + 2 H+ (R00286, EC 1.1.1.22). Catalysed by UDPglucose 6-dehydrogenase: LCGL_0444.
Thiamine => Thiamin diphosphate. ATP + Thiamine <=> AMP + Thiamin diphosphate (R00619, EC 2.7.6.2). Catalysed by thiamine pyrophosphokinase: LCGL_1499.
L-Valine <=> 3-Methyl-2-oxobutanoic acid. L-Valine + 2-Oxoglutarate <=> 3-Methyl-2-oxobutanoic acid + L-Glutamate (R01214, EC 2.6.1.42). Catalysed by branched-chain amino acid aminotransferase: LCGL_0994.
GTP => 7,8-Dihydroneopterin 3'-triphosphate. GTP + H2O <=> 7,8-Dihydroneopterin 3'-triphosphate + Formate (R00424, EC 3.5.4.16). Catalysed by GTP cyclohydrolase IA: LCGL_1013.
NAD+ => NADP+. ATP + NAD+ <=> ADP + NADP+ (R00104, EC 2.7.1.23). Catalysed by NAD+ kinase: LCGL_0240.
Dihydrofolate <=> Folate. Dihydrofolate + NAD+ <=> Folate + NADH + H+ (R02235, EC 1.5.1.3). Catalysed by dihydrofolate reductase: LCGL_1008.
Folate => Tetrahydrofolate. Tetrahydrofolate + 2 NAD+ <=> Folate + 2 NADH + 2 H+ (R00937, EC 1.5.1.3). Catalysed by dihydrofolate reductase: LCGL_1008.
Tetrahydrofolate <=> THF-L-glutamate. ATP + Tetrahydrofolate + L-Glutamate <=> ADP + Orthophosphate + THF-L-glutamate (R00942, EC 6.3.2.17). Catalysed by dihydrofolate synthase / folylpolyglutamate synthase: LCGL_1016.
Folate => Tetrahydrofolate. Tetrahydrofolate + 2 NADP+ <=> Folate + 2 NADPH + 2 H+ (R00940, EC 1.5.1.3). Catalysed by dihydrofolate reductase: LCGL_1008.
Dihydrofolate <=> Folate. Dihydrofolate + NADP+ <=> Folate + NADPH + H+ (R02236, EC 1.5.1.3). Catalysed by dihydrofolate reductase: LCGL_1008.
Enzyme N6-(dihydrolipoyl)lysine <=> Enzyme N6-(lipoyl)lysine. Enzyme N6-(dihydrolipoyl)lysine + NAD+ <=> Enzyme N6-(lipoyl)lysine + NADH + H+ (R07618, EC 1.8.1.4). Catalysed by dihydrolipoyl dehydrogenase: LCGL_0029.
Pyridoxal <=> Pyridoxal phosphate. ATP + Pyridoxal <=> ADP + Pyridoxal phosphate (R00174, EC 2.7.1.35). Catalysed by pyridoxine kinase: LCGL_0316.
L-Methionine => S-Adenosyl-L-methionine. Orthophosphate + Diphosphate + S-Adenosyl-L-methionine <=> ATP + L-Methionine + H2O (R00177, EC 2.5.1.6). Catalysed by S-adenosylmethionine synthetase: LCGL_1659.
Nicotinate => Nicotinate D-ribonucleotide. Nicotinate D-ribonucleotide + Diphosphate + ADP + Orthophosphate <=> Nicotinate + 5-Phospho-alpha-D-ribose 1-diphosphate + ATP + H2O + H+ (R01724, EC 6.3.4.21). Catalysed by nicotinate phosphoribosyltransferase: LCGL_0832.
Pyridoxine <=> Pyridoxine phosphate. ATP + Pyridoxine <=> ADP + Pyridoxine phosphate (R01909, EC 2.7.1.35). Catalysed by pyridoxine kinase: LCGL_0316.
L-Cysteine => [Enzyme]-S-sulfanylcysteine. [Enzyme]-cysteine + L-Cysteine <=> [Enzyme]-S-sulfanylcysteine + L-Alanine (R07460, EC 2.8.1.7). Catalysed by cysteine desulfurase: LCGL_0328, LCGL_1626.
Octanoic acid => [Lipoyl-carrier protein E2]-N6-octanoyl-L-lysine. ATP + Octanoic acid + Lipoyl-carrier protein E2 <=> [Lipoyl-carrier protein E2]-N6-octanoyl-L-lysine + AMP + Diphosphate (R12429, EC 6.3.1.20). Catalysed by lipoate---protein ligase: LCGL_0033.
7,8-Dihydrobiopterin => Tetrahydrobiopterin. Tetrahydrobiopterin + NADP+ <=> 7,8-Dihydrobiopterin + NADPH + H+ (R11765, EC 1.5.1.3). Catalysed by dihydrofolate reductase: LCGL_1008.
THF-polyglutamate <=> THF-polyglutamate. ATP + THF-polyglutamate(n) + L-Glutamate <=> ADP + Orthophosphate + THF-polyglutamate(n+1) (R04241, EC 6.3.2.17). Catalysed by dihydrofolate synthase / folylpolyglutamate synthase: LCGL_1016.

[Modules complete in this genome]
Tetrahydrofolate biosynthesis, GTP => THF (M00126)
Adenine ribonucleotide biosynthesis, IMP => ADP,ATP (M00049)
Pyrimidine ribonucleotide biosynthesis, UMP => UDP/UTP,CDP/CTP (M00052)
C1-unit interconversion, prokaryotes (M00140)
Menaquinone biosynthesis, chorismate (+ polyprenyl-PP) => menaquinol (M00116)
Coenzyme A biosynthesis, pantothenate => CoA (M00120)
